A KEGG organism pathway
Organism: Actinomyces sp. HMT 175 (Prokaryotes > Bacteria > Actinomycetota > Actinomyces)
The steps and any description are KEGG's general ones. This genome's genes are matched to them by orthology.
Only part of this genome's gene assignments is listed here.

Reactions
UDP-N-acetyl-alpha-D-glucosamine => UDP-N-acetyl-3-(1-carboxyvinyl)-D-glucosamine. Phosphoenolpyruvate + UDP-N-acetyl-alpha-D-glucosamine <=> UDP-N-acetyl-3-(1-carboxyvinyl)-D-glucosamine + Orthophosphate (R00660, EC 2.5.1.7). Catalysed by UDP-N-acetylglucosamine 1-carboxyvinyltransferase: murA (JJJ14_04795).
UDP-N-acetylmuramate => UDP-N-acetylmuramoyl-L-alanine. ATP + UDP-N-acetylmuramate + L-Alanine <=> ADP + Orthophosphate + UDP-N-acetylmuramoyl-L-alanine (R03193, EC 6.3.2.8). Catalysed by UDP-N-acetylmuramate--alanine ligase: murC (JJJ14_07800).
UDP-N-acetylmuramoyl-L-alanine => UDP-N-acetylmuramoyl-L-alanyl-D-glutamate. ATP + UDP-N-acetylmuramoyl-L-alanine + D-Glutamate <=> ADP + Orthophosphate + UDP-N-acetylmuramoyl-L-alanyl-D-glutamate (R02783, EC 6.3.2.9). Catalysed by UDP-N-acetylmuramoylalanine--D-glutamate ligase: murD (JJJ14_07815).
MurAc(oyl-L-Ala-D-gamma-Glu-L-Lys-D-Ala-D-Ala)-diphospho-undecaprenol => Undecaprenyl-diphospho-N-acetylmuramoyl-(N-acetylglucosamine)-L-alanyl-gamma-D-glutamyl-L-lysyl-D-alanyl-D-alanine. MurAc(oyl-L-Ala-D-gamma-Glu-L-Lys-D-Ala-D-Ala)-diphospho-undecaprenol + UDP-N-acetyl-alpha-D-glucosamine <=> Undecaprenyl-diphospho-N-acetylmuramoyl-(N-acetylglucosamine)-L-alanyl-gamma-D-glutamyl-L-lysyl-D-alanyl-D-alanine + UDP (R05662, EC 2.4.1.227). Catalysed by UDP-N-acetylglucosamine--N-acetylmuramyl-(pentapeptide) pyrophosphoryl-undecaprenol N-acetylglucosamine transferase: murG (JJJ14_07805).
Undecaprenyl-diphospho-N-acetylmuramoyl-(N-acetylglucosamine)-L-alanyl-gamma-D-glutamyl-L-lysyl-D-alanyl-D-alanine => Undecaprenyl-diphospho-N-acetylmuramoyl-(N-acetylglucosamine)-L-alanyl-D-isoglutaminyl-L-lysyl-D-alanyl-D-alanine. ATP + Undecaprenyl-diphospho-N-acetylmuramoyl-(N-acetylglucosamine)-L-alanyl-gamma-D-glutamyl-L-lysyl-D-alanyl-D-alanine + Ammonia <=> ADP + Orthophosphate + Undecaprenyl-diphospho-N-acetylmuramoyl-(N-acetylglucosamine)-L-alanyl-D-isoglutaminyl-L-lysyl-D-alanyl-D-alanine (R05030, EC 6.3.5.13). Catalysed by lipid II isoglutaminyl synthase (glutamine-hydrolysing): JJJ14_01130.
Undecaprenyl-diphospho-N-acetylmuramoyl-L-alanyl-D-glutamyl-meso-2,6-diaminopimeloyl-D-alanyl-D-alanine => Undecaprenyl-diphospho-N-acetylmuramoyl-(N-acetylglucosamine)-L-alanyl-D-glutamyl-meso-2,6-diaminopimeloyl-D-alanyl-D-alanine. Undecaprenyl-diphospho-N-acetylmuramoyl-L-alanyl-D-glutamyl-meso-2,6-diaminopimeloyl-D-alanyl-D-alanine + UDP-N-acetyl-alpha-D-glucosamine <=> Undecaprenyl-diphospho-N-acetylmuramoyl-(N-acetylglucosamine)-L-alanyl-D-glutamyl-meso-2,6-diaminopimeloyl-D-alanyl-D-alanine + UDP (R05032, EC 2.4.1.227). Catalysed by UDP-N-acetylglucosamine--N-acetylmuramyl-(pentapeptide) pyrophosphoryl-undecaprenol N-acetylglucosamine transferase: murG.
trans,trans-Farnesyl diphosphate => di-trans,poly-cis-Undecaprenyl diphosphate. trans,trans-Farnesyl diphosphate + 8 Isopentenyl diphosphate <=> di-trans,poly-cis-Undecaprenyl diphosphate + 8 Diphosphate (R06447, EC 2.5.1.31). Catalysed by undecaprenyl diphosphate synthase: uppS (JJJ14_05465).
di-trans,poly-cis-Undecaprenyl diphosphate => di-trans,poly-cis-Undecaprenyl phosphate. di-trans,poly-cis-Undecaprenyl diphosphate + H2O <=> di-trans,poly-cis-Undecaprenyl phosphate + Orthophosphate (R05627, EC 3.6.1.27). Catalysed by undecaprenyl-diphosphatase: JJJ14_09405.

Other genes on the map
JJJ14_07835: penicillin-binding protein 2 [K03587; EC 3.4.16.4]
JJJ14_12360: penicillin-binding protein 2 [K05364]

The pathway described above: Peptidoglycan biosynthesis - Actinomyces sp. HMT 175
KEGG pathway achn00550
Class: Metabolism > Glycan biosynthesis and metabolism
